SRR9206111.asm1 (Gibbons-Lab/2021_microbiome_course_data): Fatty acid activation
Organism: an organism or community that the file does not name
7 reactions and 9 genes.
The model file names no subsystems; reactions are grouped by the subsystem or pathway that their identifiers have in BiGG, VMH, KEGG or MetaCyc, so a group may be only a fragment of its pathway.

1. Fatty acid  CoA ligase  hexadecanoate, EC 6.2.1.3
   ATP + CoA + Hexadecanoate (n-C16:0) → AMP + Palmitoyl-CoA (n-C16:0CoA) + Diphosphate  (cytosol)
   Genes: k141_1323_201 or k141_254_70 or k141_612_12 or k141_61_212 or k141_62_21 or k141_722_120 or k141_840_21 or k141_907_1 or k141_923_11
   Rhea 30751, 30752; KEGG R01280; MetaNetX MNXR99153

2. Fatty acid  CoA ligase  hexadecenoate
   ATP + CoA + Hexadecenoate (n-C16:1) → AMP + Hexadecenoyl-CoA (n-C16:1CoA) + Diphosphate  (cytosol)
   Genes: k141_1323_201 or k141_254_70 or k141_612_12 or k141_61_212 or k141_62_21 or k141_722_120 or k141_840_21 or k141_907_1 or k141_923_11
   MetaNetX MNXR99156

3. Fatty acid  CoA ligase  octadecanoate, EC 6.2.1.3
   ATP + CoA + Octadecanoate (n-C18:0) → AMP + Diphosphate + Stearoyl-CoA (n-C18:0CoA)  (cytosol)
   Genes: k141_1323_201 or k141_254_70 or k141_62_21 or k141_722_120 or k141_840_21 or k141_907_1 or k141_923_11
   Rhea 33615, 33616; MetaNetX MNXR99164

4. Fatty acid  CoA ligase  octadecenoate
   ATP + CoA + Octadecenoate (n-C18:1) → AMP + Octadecenoyl-CoA (n-C18:1CoA) + Diphosphate  (cytosol)
   Genes: k141_1323_201 or k141_254_70 or k141_612_12 or k141_61_212 or k141_62_21 or k141_722_120 or k141_840_21 or k141_907_1 or k141_923_11
   MetaNetX MNXR99168

5. Fatty-acid--CoA ligase
   ATP + CoA + Vaccenic acid → AMP + Diphosphate + Vaccenyl coenzyme A  (cytosol)
   Genes: k141_1323_201 or k141_722_120 or k141_923_11
   MetaNetX MNXR99170

6. Linoleic acid:CoA ligase (AMP-forming), EC 6.2.1.3
   ATP + CoA + Linoleic acid (all cis C18:2) n-6 → AMP + Linoleic coenzyme A + Diphosphate  (cytosol)
   Genes: k141_1323_201 or k141_254_70 or k141_62_21 or k141_722_120 or k141_840_21 or k141_907_1 or k141_923_11
   Rhea 33651, 33652; MetaNetX MNXR99175

7. Fatty-acid--CoA ligase (octanoate), EC 6.2.1.3
   ATP + CoA + Octanoate (n-C8:0) → AMP + Octanoyl-CoA (n-C8:0CoA) + Diphosphate  (cytosol)
   Genes: k141_1323_201 or k141_254_70 or k141_62_21 or k141_722_120 or k141_840_21 or k141_907_1 or k141_923_11
   Rhea 33631, 33632; MetaNetX MNXR99205

Genes: k141_1323_201, k141_254_70, k141_612_12, k141_61_212, k141_62_21, k141_722_120, k141_840_21, k141_907_1, k141_923_11